Pseudogracilibacillus_sp_MAG_01_testmultiplegenomes (TheMEMOLab/SalmonMicrobialGenomeAtlas_SMGA): Valine, leucine and isoleucine biosynthesis
Organism: an organism or community that the file does not name
4 reactions and 6 genes.
The model file names no subsystems; reactions are grouped by the subsystem or pathway that their identifiers have in BiGG, VMH, KEGG or MetaCyc, so a group may be only a fragment of its pathway.

1. R01652 (R_rxn01208)
   H+ + 3-Carboxy-4-methyl-2-oxopentanoate => CO2 + 4-Methyl-2-oxopentanoate  (cytosol)
   Genes: unknown gene

2. 2 Isopropylmalate hydro lyase (R_rxn02789), EC 4.2.1.33
   3-Carboxy-3-hydroxy-4-methylpentanoate <=> H2O + 2-Isopropylmaleate  (cytosol)
   Genes: (Pseudogracilibacillus_sp._MAG_01__testmultiplegenomes.RAST.CDS.914 or Pseudogracilibacillus_sp._MAG_01__testmultiplegenomes.RAST.CDS.1573) or ((Pseudogracilibacillus_sp._MAG_01__testmultiplegenomes.RAST.CDS.915 or Pseudogracilibacillus_sp._MAG_01__testmultiplegenomes.RAST.CDS.1574) and (Pseudogracilibacillus_sp._MAG_01__testmultiplegenomes.RAST.CDS.914 or Pseudogracilibacillus_sp._MAG_01__testmultiplegenomes.RAST.CDS.1573)) or (Pseudogracilibacillus_sp._MAG_01__testmultiplegenomes.RAST.CDS.1574 or Pseudogracilibacillus_sp._MAG_01__testmultiplegenomes.RAST.CDS.915)

3. 3 Isopropylmalate hydro lyase (R_rxn02811), EC 4.2.1.33
   3-Carboxy-2-hydroxy-4-methylpentanoate <=> H2O + 2-Isopropylmaleate  (cytosol)
   Genes: (Pseudogracilibacillus_sp._MAG_01__testmultiplegenomes.RAST.CDS.1573 or Pseudogracilibacillus_sp._MAG_01__testmultiplegenomes.RAST.CDS.914) or ((Pseudogracilibacillus_sp._MAG_01__testmultiplegenomes.RAST.CDS.915 or Pseudogracilibacillus_sp._MAG_01__testmultiplegenomes.RAST.CDS.1574) and (Pseudogracilibacillus_sp._MAG_01__testmultiplegenomes.RAST.CDS.1573 or Pseudogracilibacillus_sp._MAG_01__testmultiplegenomes.RAST.CDS.914)) or (Pseudogracilibacillus_sp._MAG_01__testmultiplegenomes.RAST.CDS.915 or Pseudogracilibacillus_sp._MAG_01__testmultiplegenomes.RAST.CDS.1574)

4. pyruvate 2 oxobutanoate acetaldehydetransferase decarboxylating (R_rxn08043), EC 2.2.1.6
   H+ + Pyruvate + 2-Oxobutanoate => CO2 + (S)-2-Aceto-2-hydroxybutanoate  (cytosol)
   Genes: Pseudogracilibacillus_sp._MAG_01__testmultiplegenomes.RAST.CDS.1297 or Pseudogracilibacillus_sp._MAG_01__testmultiplegenomes.RAST.CDS.1296

Genes: Pseudogracilibacillus_sp._MAG_01__testmultiplegenomes.RAST.CDS.914, Pseudogracilibacillus_sp._MAG_01__testmultiplegenomes.RAST.CDS.1573, Pseudogracilibacillus_sp._MAG_01__testmultiplegenomes.RAST.CDS.915, Pseudogracilibacillus_sp._MAG_01__testmultiplegenomes.RAST.CDS.1574, Pseudogracilibacillus_sp._MAG_01__testmultiplegenomes.RAST.CDS.1297, Pseudogracilibacillus_sp._MAG_01__testmultiplegenomes.RAST.CDS.1296